One subsystem of AGORA2 Escherichia coli O104 H4 str LB226692, a genome-scale metabolic model of Escherichia coli O104 H4 str LB226692, version 2.01: 29 reactions and 26 genes.

1. 5-dehydro-D-gluconate reductase, EC 1.1.1.69
   5-Dehydro-D-gluconate + H+ + NADPH <-> D-gluconate + NADP+  (cytosol)
   Genes: Escherichia_coli_O104_H4_str_LB226692__.RAST.CDS.816
   MetaNetX MNXR7181

2. gluconokinase, EC 2.7.1.12
   ATP + D-gluconate -> 6-Phospho-D-gluconate + ADP + H+  (cytosol)
   Genes: Escherichia_coli_O104_H4_str_LB226692__.RAST.CDS.1841 or Escherichia_coli_O104_H4_str_LB226692__.RAST.CDS.814
   Rhea 19436; KEGG R01737; MetaNetX MNXR100390

3. 6-phosphogluconate dehydratase, EC 4.2.1.12
   6-Phospho-D-gluconate -> 2-Dehydro-3-deoxy-D-gluconate 6-phosphate + H2O  (cytosol)
   Genes: 1040638.5.2069_2.peg
   MetaNetX MNXR1874

4. 2-dehydro-3-deoxy-phosphogluconate aldolase, EC 4.1.2.14
   2-Dehydro-3-deoxy-D-gluconate 6-phosphate -> Glyceraldehyde 3-phosphate + Pyruvate  (cytosol)

5. 2-Deoxy-D-ribose-5-phosphate acetaldehyde-lyase, EC 4.1.2.4
   2-deoxy-D-ribose 5-phosphate(2-) <-> Acetaldehyde + Glyceraldehyde 3-phosphate  (cytosol)
   Genes: Escherichia_coli_O104_H4_str_LB226692__.RAST.CDS.672
   MetaNetX MNXR50871

6. Transaldolase, EC 2.2.1.2
   Glyceraldehyde 3-phosphate + Sedoheptulose 7-phosphate <-> D-Erythrose 4-phosphate + D-Fructose 6-phosphate  (cytosol)
   Genes: 1040638.5.2762_41.peg or 1040638.5.8_41.peg
   KEGG R01827; MetaNetX MNXR104715

7. Sedoheptulose 1,7-bisphosphate D-glyceraldehyde-3-phosphate-lyase, EC 4.1.2.13
   Sedoheptulose 1,7-bisphosphate <-> Dihydroxyacetone phosphate + D-Erythrose 4-phosphate  (cytosol)
   Genes: Escherichia_coli_O104_H4_str_LB226692__.RAST.CDS.2455 or Escherichia_coli_O104_H4_str_LB226692__.RAST.CDS.3314
   MetaNetX MNXR2186

8. Transketolase, EC 2.2.1.1
   D-Erythrose 4-phosphate + D-xylulose 5-phosphate(2-) <-> D-Fructose 6-phosphate + Glyceraldehyde 3-phosphate  (cytosol)
   Genes: 1040638.5.2763_42.peg or 1040638.5.3286_42.peg
   KEGG R01830; MetaNetX MNXR104869

9. Transketolase, EC 2.2.1.1
   alpha-D-Ribose 5-phosphate + D-xylulose 5-phosphate(2-) <-> Glyceraldehyde 3-phosphate + Sedoheptulose 7-phosphate  (cytosol)
   Genes: 1040638.5.2763_42.peg or 1040638.5.3286_42.peg
   MetaNetX MNXR104868

10. ATPSedoheptulose 7-phosphate 1-phosphotransferase, EC 2.7.1.11
   ATP + Sedoheptulose 7-phosphate -> ADP + H+ + Sedoheptulose 1,7-bisphosphate  (cytosol)
   Genes: Escherichia_coli_O104_H4_str_LB226692__.RAST.CDS.1226
   MetaNetX MNXR4174

11. Phosphogluconate Dehydrogenase, EC 1.1.1.351, 1.1.1.44
   6-Phospho-D-gluconate + NADP+ -> CO2 + NADPH + D-ribulose 5-phosphate(2-)  (cytosol)
   Genes: 1040638.5.2318_18.peg
   Rhea 10119; KEGG R01528; MetaNetX MNXR100389

12. Ribulose 5-Phosphate 3-Epimerase, EC 5.1.3.1
   D-ribulose 5-phosphate(2-) <-> D-xylulose 5-phosphate(2-)  (cytosol)
   Genes: Escherichia_coli_O104_H4_str_LB226692__.RAST.CDS.1900
   KEGG R01529; MetaNetX MNXR104083

13. Ribose-5-Phosphate Isomerase, EC 5.3.1.6
   alpha-D-Ribose 5-phosphate <-> D-ribulose 5-phosphate(2-)  (cytosol)
   Genes: 1040638.5.3258_39.peg or 1040638.5.4680_40.peg
   MetaNetX MNXR104084

14. Deoxyribokinase, EC 2.7.1.15
   ATP + 2-deoxy-D-ribose -> 2-deoxy-D-ribose 5-phosphate(2-) + ADP + H+  (cytosol)
   Genes: Escherichia_coli_O104_H4_str_LB226692__.RAST.CDS.783 or Escherichia_coli_O104_H4_str_LB226692__.RAST.CDS.1391
   Rhea 30874; KEGG R02750; MetaNetX MNXR97781

15. 2-Deoxy-D-Ribose 1-Phosphate 1, 5-Phosphomutase Ec:5.4.2.7
   2-Deoxy-D-ribose 1-phosphate <-> 2-deoxy-D-ribose 5-phosphate(2-)  (cytosol)
   Genes: Escherichia_coli_O104_H4_str_LB226692__.RAST.CDS.670
   MetaNetX MNXR4396

16. beta-D-Glucose-6-phosphateNADP+ 1-oxoreductase, EC 1.1.1.49
   beta-D-glucose 6-phosphate + NADP+ <-> 6-phospho-D-glucono-1,5-lactone + H+ + NADPH  (cytosol)
   Genes: 1040638.5.2070_46.peg
   MetaNetX MNXR2456

17. 6-Phosphogluconolactonase, EC 3.1.1.31
   6-phospho-D-glucono-1,5-lactone + H2O -> 6-Phospho-D-gluconate + H+  (cytosol)
   Genes: 1040638.5.807_32.peg
   Rhea 12559; KEGG R02035; MetaNetX MNXR102539

18. glucose 6-phosphate dehydrogenase
   D-Glucose 6-phosphate + NADP+ -> 6-phospho-D-glucono-1,5-lactone + H+ + NADPH  (cytosol)
   Genes: 1040638.5.2070_46.peg

19. Glucose dehydrogenase (ubiquinone-8 as acceptor), periplasmatic
   D-glucose [periplasm] + H2O [periplasm] + Ubiquinone-8 [cytosol] -> D-gluconate [periplasm] + H+ [periplasm] + Ubiquinol-8 [cytosol]

20. beta-D-Glucose:quinone 1-oxoreductase (menaquinone)
   beta D-glucose + Menaquinone 8 <-> Gluconolactone + Menaquinol 8  (cytosol)
   Genes: 1040638.5.127_17.peg

21. beta-D-Glucose:quinone 1-oxoreductase (ubiquinone), irreversible
   beta D-glucose + Ubiquinone-8 -> Gluconolactone + Ubiquinol-8  (cytosol)
   Genes: 1040638.5.127_17.peg

22. L-idonate 5-dehydrogenase, EC 1.1.1.264
   5-Dehydro-D-gluconate + H+ + NADH <-> L-Idonate + NAD+  (cytosol)
   Genes: Escherichia_coli_O104_H4_str_LB226692__.RAST.CDS.815
   MetaNetX MNXR21918

23. L-indonate 5-dehydrogenase (NADP), EC 1.1.1.264
   5-Dehydro-D-gluconate + H+ + NADPH -> L-Idonate + NADP+  (cytosol)
   Genes: Escherichia_coli_O104_H4_str_LB226692__.RAST.CDS.815
   MetaNetX MNXR6719

24. Phosphopentomutase, EC 5.4.2.-, 5.4.2.2, 5.4.2.7
   alpha-D-Ribose 1-phosphate <-> alpha-D-Ribose 5-phosphate  (cytosol)
   Genes: Escherichia_coli_O104_H4_str_LB226692__.RAST.CDS.670
   MetaNetX MNXR103115

25. Phosphoribosylpyrophosphate Synthetase, EC 2.7.6.1
   ATP + alpha-D-Ribose 5-phosphate <-> AMP + H+ + 5-Phospho-alpha-D-ribose 1-diphosphate  (cytosol)
   Genes: Escherichia_coli_O104_H4_str_LB226692__.RAST.CDS.4478
   MetaNetX MNXR103215

26. Ribokinase, EC 2.7.1.15
   ATP + D-ribose -> ADP + H+ + alpha-D-Ribose 5-phosphate  (cytosol)
   Genes: Escherichia_coli_O104_H4_str_LB226692__.RAST.CDS.1391 or Escherichia_coli_O104_H4_str_LB226692__.RAST.CDS.783
   MetaNetX MNXR103431

27. D-Ribulokinase, EC 2.7.1.47
   ATP + D-ribulose -> ADP + H+ + D-ribulose 5-phosphate(2-)  (cytosol)
   Genes: Escherichia_coli_O104_H4_str_LB226692__.RAST.CDS.589

28. L-ribulokinase (L-ribulose), EC 2.7.1.16
   ATP + L-Ribulose -> ADP + H+ + L-Ribulose 5-phosphate  (cytosol)
   Genes: Escherichia_coli_O104_H4_str_LB226692__.RAST.CDS.589
   MetaNetX MNXR5448

29. Xylulokinase, EC 2.7.1.17
   ATP + D-xylulose -> ADP + H+ + D-xylulose 5-phosphate(2-)  (cytosol)
   Genes: Escherichia_coli_O104_H4_str_LB226692__.RAST.CDS.1663
   KEGG R01639; MetaNetX MNXR105255

Genes: Escherichia_coli_O104_H4_str_LB226692__.RAST.CDS.816, Escherichia_coli_O104_H4_str_LB226692__.RAST.CDS.783, Escherichia_coli_O104_H4_str_LB226692__.RAST.CDS.1391, Escherichia_coli_O104_H4_str_LB226692__.RAST.CDS.672, 1040638.5.2069_2.peg, Escherichia_coli_O104_H4_str_LB226692__.RAST.CDS.2455, Escherichia_coli_O104_H4_str_LB226692__.RAST.CDS.3314, 1040638.5.2070_46.peg, 1040638.5.2318_18.peg, Escherichia_coli_O104_H4_str_LB226692__.RAST.CDS.1841, Escherichia_coli_O104_H4_str_LB226692__.RAST.CDS.814, 1040638.5.127_17.peg, Escherichia_coli_O104_H4_str_LB226692__.RAST.CDS.815, Escherichia_coli_O104_H4_str_LB226692__.RAST.CDS.1226, 1040638.5.807_32.peg, Escherichia_coli_O104_H4_str_LB226692__.RAST.CDS.670, Escherichia_coli_O104_H4_str_LB226692__.RAST.CDS.4478, Escherichia_coli_O104_H4_str_LB226692__.RAST.CDS.589, Escherichia_coli_O104_H4_str_LB226692__.RAST.CDS.1900, 1040638.5.3258_39.peg, 1040638.5.4680_40.peg, 1040638.5.2762_41.peg, 1040638.5.8_41.peg, 1040638.5.2763_42.peg, 1040638.5.3286_42.peg, Escherichia_coli_O104_H4_str_LB226692__.RAST.CDS.1663

Subsystem: Pentose phosphate pathway